Butirosin and neomycin biosynthesis in Alteromonas macleodii (strain English Channel 673)
Subsystem of Path2Models BMID000000142531, a genome-scale metabolic model of Alteromonas macleodii (strain English Channel 673). It holds 3 reactions and 2 genes.
The model assigns no subsystems; reactions are grouped by the KEGG pathway of their KEGG reaction, so a group may be only a fragment of its pathway. Arrows are two-way because the pipeline did not curate directions.

- H(+) + beta-D-glucose 6-phosphate(2-) + ADP <=> ATP + D-glucopyranose in the intracellular. ATP:D-glucose 6-phosphotransferase (EC 2.7.1.1, 2.7.1.2), encoded by AMEC673_11530. KEGG R00299.
- 2 H(+) + NADH(2-) + flavin mononucleotide <=> FMNH2 + NAD(+) in the intracellular. FMNH2:NAD+ oxidoreductase (EC 1.5.1.-, 1.5.1.29, 1.5.1.39, 1.5.1.41, 1.5.1.42), encoded by AMEC673_17055. KEGG R05705.
- 2 H(+) + flavin mononucleotide + NADPH <=> FMNH2 + NADP(+) in the intracellular. FMNH2:NADP+ oxidoreductase (EC 1.5.1.-, 1.5.1.29, 1.5.1.38, 1.5.1.39), encoded by AMEC673_17055. KEGG R05706.